Folate biosynthesis in Fusobacterium ulcerans
Subsystem of 861.5 (emmamglass/PATHGENN), a genome-scale metabolic model of Fusobacterium ulcerans. It holds 13 reactions and 13 genes.
The model file names no subsystems; reactions are grouped by the subsystem or pathway that their identifiers have in BiGG, VMH, KEGG or MetaCyc, so a group may be only a fragment of its pathway.
Gene identifiers with a prefix, such as ful:C4N20_09500, appear to be sequence matches in KEGG and can belong to other species.

1. Gtp 8,9-Hydrolase (rxn00302_c), EC 3.5.4.16
   H2O + GTP => Formamidopyrimidine nucleoside triphosphate + H+  (cytosol)
   Genes: ful:C4N20_09500 or ful:C4N20_06915

2. Formamidopyrimidine Nucleoside Triphosphate Amidohydrolase (rxn03419_c), EC 3.5.4.16
   H2O + Formamidopyrimidine nucleoside triphosphate <=> 2,5-Diaminopyrimidine nucleoside triphosphate + Formate + H+  (cytosol)
   Genes: ful:C4N20_09500 or ful:C4N20_06915

3. 2,5-Diaminopyrimidine Nucleoside Triphosphate Mutase (rxn03421_c), EC 3.5.4.16
   2,5-Diaminopyrimidine nucleoside triphosphate <=> 2,5-Diamino-6-(5'-triphosphoryl-3',4'-trihydroxy-2'-oxopentyl)- amino-4-oxopyrimidine  (cytosol)
   Genes: ful:C4N20_09500 or ful:C4N20_06915

4. 2-Amino-4-Hydroxy-6-(Erythro-1,2,3-Trihydroxypropyl) Dihydropteridine Triphosphate Hydrolase (rxn03174_c), EC 3.5.4.16
   2,5-Diamino-6-(5'-triphosphoryl-3',4'-trihydroxy-2'-oxopentyl)- amino-4-oxopyrimidine => H2O + 7,8-Dihydroneopterin 3'-triphosphate  (cytosol)
   Genes: ful:C4N20_09500 or ful:C4N20_06915

5. 2-Amino-4-Hydroxy-6-(Erythro-1,2,3-Trihydroxypropyl) Dihydropteridine Triphosphate Lyase (rxn02986_c), EC 4.2.3.12
   7,8-Dihydroneopterin 3'-triphosphate <=> Triphosphate + 6-Pyruvoyltetrahydropterin  (cytosol)
   Genes: pef:A7E78_06910

6. 7,8-Dihydroneopterin 3'-Triphosphate Acetaldehyde-Lyase (6-Carboxy-5,6,7,8-Tetrahydropterin And Triphosphate-Forming) (rxn16806_c), EC 4.1.2.50
   H2O + 7,8-Dihydroneopterin 3'-triphosphate <=> 2-amino-4-oxo-3,4,5,6,7,8-hexahydropteridine-6-carboxylate + Acetaldehyde + H+ + Triphosphate  (cytosol)
   Genes: pef:A7E78_06910

7. 2-Amino-4-Hydroxy-6-(Erythro-1,2,3-Trihydroxypropyl) Dihydropteridine Triphosphate Phosphohydrolase (Alkaline Optimum) (rxn03167_c), EC 3.1.3.1
   3 H2O + 7,8-Dihydroneopterin 3'-triphosphate => 3 Phosphate + 2 H+ + Dihydroneopterin  (cytosol)
   Genes: ful:C4N20_06395

8. Dihydroneopterin Aldolase (rxn30368_c), EC 4.1.2.25
   Dihydroneopterin <=> Glycolaldehyde + 6-hydroxymethyl dihydropterin  (cytosol)
   Genes: ful:C4N20_09505

9. 2-Amino-4-hydroxy-6-hydroxymethyl-7,8-dihydropteridine:4- (rxn30369_c), EC 2.5.1.15
   6-hydroxymethyl dihydropterin + ABEE <=> H2O + Dihydropteroate  (cytosol)
   Genes: ful:C4N20_09520

10. 7,8-dihydrofolate synthetase (rxn19488_c), EC 6.3.2.12, 6.3.2.17
   Dihydropteroate + ATP + L-Glutamate => Dihydrofolate + ADP + Phosphate + H+  (cytosol)
   Genes: ful:C4N20_15270 or aoc:Aocu_06810

11. 2-amino-4-hydroxy-6-hydroxymethyldihydropteridine diphosphokinase (rxn30396_c), EC 2.7.6.3
   ATP + 6-hydroxymethyl dihydropterin <=> AMP + 2 H+ + 2-Amino-4-hydroxy-6-hydroxymethyl-7-8-dihydropteridinediphosphate  (cytosol)
   Genes: ful:C4N20_09505

12. (2-amino-4-hydroxy-7,8-dihydropteridin-6-yl)methyl-diphosphate:4-aminobenzoate 2-amino-4-hydroxydihydropteridine-6-methenyltransferase (rxn30380_c), EC 2.5.1.15
   ABEE + 2-Amino-4-hydroxy-6-hydroxymethyl-7-8-dihydropteridinediphosphate => PPi + Dihydropteroate  (cytosol)
   Genes: ful:C4N20_09520

13. Molybdenum Cofactor Biosynthesis Protein 1 (rxn24829_c), EC 4.1.99.18
   H2O + GTP => 8-amino-2,12,12-trihydroxy-4,4a,5a,6,9,10,11,11a,12,12a-decahydro-[1,3,2]dioxaphosphinino[4',5':5,6]pyrano[3,2-g]pteridine 2-oxide + PPi + H+  (cytosol)
   Genes: ful:C4N20_15340 or psor:RSJ16_11110 or mtuh:I917_06110 or spl:Spea_4120 or ful:C4N20_08045